One subsystem of iML1515_TGECKO (SchubertP/DeleteriousGenes), a genome-scale metabolic model of Escherichia coli str. K-12 substr. MG1655: 2194 reactions and 6 genes (part 14 of 16).

1785. L-proline transport via diffusion (extracellular to periplasm) (iso4)
   L-Proline [extracellular space] + 0.134426 Outer membrane porin C [extracellular space] → L-Proline [periplasm] + flux forward coupling for R_PROtex [cytosol]
   Genes: ompC

1786. L-proline transport via diffusion (extracellular to periplasm) (rev) (iso4)
   L-Proline [periplasm] + 0.134426 Outer membrane porin C [extracellular space] → L-Proline [extracellular space] + flux reverse coupling for R_PROtex [cytosol]
   Genes: ompC

1787. 2,3-diaminopropionate transport via diffusion (iso1)
   2,3-diaminopropionate [extracellular space] + 0.712857 Outer membrane porin PhoE [extracellular space] → 2,3-diaminopropionate [periplasm] + flux forward coupling for R_23DAPPAtex [cytosol]
   Genes: phoE

1788. 2,3-diaminopropionate transport via diffusion (rev) (iso1)
   2,3-diaminopropionate [periplasm] + 0.712857 Outer membrane porin PhoE [extracellular space] → 2,3-diaminopropionate [extracellular space] + flux reverse coupling for R_23DAPPAtex [cytosol]
   Genes: phoE

1789. 2,3-diaminopropionate transport via diffusion (iso2)
   2,3-diaminopropionate [extracellular space] + 0.183371 Outer membrane porin F [extracellular space] → 2,3-diaminopropionate [periplasm] + flux forward coupling for R_23DAPPAtex [cytosol]
   Genes: ompF

1790. 2,3-diaminopropionate transport via diffusion (rev) (iso2)
   2,3-diaminopropionate [periplasm] + 0.183371 Outer membrane porin F [extracellular space] → 2,3-diaminopropionate [extracellular space] + flux reverse coupling for R_23DAPPAtex [cytosol]
   Genes: ompF

1791. 2,3-diaminopropionate transport via diffusion (iso3)
   2,3-diaminopropionate [extracellular space] + 0.587179 Outer membrane porin N [extracellular space] → 2,3-diaminopropionate [periplasm] + flux forward coupling for R_23DAPPAtex [cytosol]
   Genes: ompN

1792. 2,3-diaminopropionate transport via diffusion (rev) (iso3)
   2,3-diaminopropionate [periplasm] + 0.587179 Outer membrane porin N [extracellular space] → 2,3-diaminopropionate [extracellular space] + flux reverse coupling for R_23DAPPAtex [cytosol]
   Genes: ompN

1793. 2,3-diaminopropionate transport via diffusion (iso4)
   2,3-diaminopropionate [extracellular space] + 0.188196 Outer membrane porin C [extracellular space] → 2,3-diaminopropionate [periplasm] + flux forward coupling for R_23DAPPAtex [cytosol]
   Genes: ompC

1794. 2,3-diaminopropionate transport via diffusion (rev) (iso4)
   2,3-diaminopropionate [periplasm] + 0.188196 Outer membrane porin C [extracellular space] → 2,3-diaminopropionate [extracellular space] + flux reverse coupling for R_23DAPPAtex [cytosol]
   Genes: ompC

1795. Guanosine transport via diffusion (extracellular to periplasm) (iso1)
   Guanosine [extracellular space] + 0.712857 Outer membrane porin PhoE [extracellular space] → Guanosine [periplasm] + flux forward coupling for R_GSNtex [cytosol]
   Genes: phoE

1796. Guanosine transport via diffusion (extracellular to periplasm) (rev) (iso1)
   Guanosine [periplasm] + 0.712857 Outer membrane porin PhoE [extracellular space] → Guanosine [extracellular space] + flux reverse coupling for R_GSNtex [cytosol]
   Genes: phoE

1797. Guanosine transport via diffusion (extracellular to periplasm) (iso2)
   Guanosine [extracellular space] + 0.136289 Outer membrane porin F [extracellular space] → Guanosine [periplasm] + flux forward coupling for R_GSNtex [cytosol]
   Genes: ompF

1798. Guanosine transport via diffusion (extracellular to periplasm) (rev) (iso2)
   Guanosine [periplasm] + 0.136289 Outer membrane porin F [extracellular space] → Guanosine [extracellular space] + flux reverse coupling for R_GSNtex [cytosol]
   Genes: ompF

1799. Guanosine transport via diffusion (extracellular to periplasm) (iso3)
   Guanosine [extracellular space] + 0.587179 Outer membrane porin N [extracellular space] → Guanosine [periplasm] + flux forward coupling for R_GSNtex [cytosol]
   Genes: ompN

1800. Guanosine transport via diffusion (extracellular to periplasm) (rev) (iso3)
   Guanosine [periplasm] + 0.587179 Outer membrane porin N [extracellular space] → Guanosine [extracellular space] + flux reverse coupling for R_GSNtex [cytosol]
   Genes: ompN

1801. Guanosine transport via diffusion (extracellular to periplasm) (iso4)
   Guanosine [extracellular space] + 0.134426 Outer membrane porin C [extracellular space] → Guanosine [periplasm] + flux forward coupling for R_GSNtex [cytosol]
   Genes: ompC

1802. Guanosine transport via diffusion (extracellular to periplasm) (rev) (iso4)
   Guanosine [periplasm] + 0.134426 Outer membrane porin C [extracellular space] → Guanosine [extracellular space] + flux reverse coupling for R_GSNtex [cytosol]
   Genes: ompC

1803. D-sorbitol transport via diffusion (extracellular to periplasm) (iso1)
   D-Sorbitol [extracellular space] + 0.712857 Outer membrane porin PhoE [extracellular space] → D-Sorbitol [periplasm] + flux forward coupling for R_SBTtex [cytosol]
   Genes: phoE

1804. D-sorbitol transport via diffusion (extracellular to periplasm) (rev) (iso1)
   D-Sorbitol [periplasm] + 0.712857 Outer membrane porin PhoE [extracellular space] → D-Sorbitol [extracellular space] + flux reverse coupling for R_SBTtex [cytosol]
   Genes: phoE

1805. D-sorbitol transport via diffusion (extracellular to periplasm) (iso2)
   D-Sorbitol [extracellular space] + 0.136289 Outer membrane porin F [extracellular space] → D-Sorbitol [periplasm] + flux forward coupling for R_SBTtex [cytosol]
   Genes: ompF

1806. D-sorbitol transport via diffusion (extracellular to periplasm) (rev) (iso2)
   D-Sorbitol [periplasm] + 0.136289 Outer membrane porin F [extracellular space] → D-Sorbitol [extracellular space] + flux reverse coupling for R_SBTtex [cytosol]
   Genes: ompF

1807. D-sorbitol transport via diffusion (extracellular to periplasm) (iso3)
   D-Sorbitol [extracellular space] + 0.587179 Outer membrane porin N [extracellular space] → D-Sorbitol [periplasm] + flux forward coupling for R_SBTtex [cytosol]
   Genes: ompN

1808. D-sorbitol transport via diffusion (extracellular to periplasm) (rev) (iso3)
   D-Sorbitol [periplasm] + 0.587179 Outer membrane porin N [extracellular space] → D-Sorbitol [extracellular space] + flux reverse coupling for R_SBTtex [cytosol]
   Genes: ompN

1809. D-sorbitol transport via diffusion (extracellular to periplasm) (iso4)
   D-Sorbitol [extracellular space] + 0.134426 Outer membrane porin C [extracellular space] → D-Sorbitol [periplasm] + flux forward coupling for R_SBTtex [cytosol]
   Genes: ompC

1810. D-sorbitol transport via diffusion (extracellular to periplasm) (rev) (iso4)
   D-Sorbitol [periplasm] + 0.134426 Outer membrane porin C [extracellular space] → D-Sorbitol [extracellular space] + flux reverse coupling for R_SBTtex [cytosol]
   Genes: ompC

1811. Formate transport via diffusion (extracellular to periplasm) (iso1)
   Formate [extracellular space] + 0.712857 Outer membrane porin PhoE [extracellular space] → Formate [periplasm] + flux forward coupling for R_FORtex [cytosol]
   Genes: phoE

1812. Formate transport via diffusion (extracellular to periplasm) (rev) (iso1)
   Formate [periplasm] + 0.712857 Outer membrane porin PhoE [extracellular space] → Formate [extracellular space] + flux reverse coupling for R_FORtex [cytosol]
   Genes: phoE

1813. Formate transport via diffusion (extracellular to periplasm) (iso2)
   Formate [extracellular space] + 0.183371 Outer membrane porin F [extracellular space] → Formate [periplasm] + flux forward coupling for R_FORtex [cytosol]
   Genes: ompF

1814. Formate transport via diffusion (extracellular to periplasm) (rev) (iso2)
   Formate [periplasm] + 0.183371 Outer membrane porin F [extracellular space] → Formate [extracellular space] + flux reverse coupling for R_FORtex [cytosol]
   Genes: ompF

1815. Formate transport via diffusion (extracellular to periplasm) (iso3)
   Formate [extracellular space] + 0.587179 Outer membrane porin N [extracellular space] → Formate [periplasm] + flux forward coupling for R_FORtex [cytosol]
   Genes: ompN

1816. Formate transport via diffusion (extracellular to periplasm) (rev) (iso3)
   Formate [periplasm] + 0.587179 Outer membrane porin N [extracellular space] → Formate [extracellular space] + flux reverse coupling for R_FORtex [cytosol]
   Genes: ompN

1817. Formate transport via diffusion (extracellular to periplasm) (iso4)
   Formate [extracellular space] + 0.188196 Outer membrane porin C [extracellular space] → Formate [periplasm] + flux forward coupling for R_FORtex [cytosol]
   Genes: ompC

1818. Formate transport via diffusion (extracellular to periplasm) (rev) (iso4)
   Formate [periplasm] + 0.188196 Outer membrane porin C [extracellular space] → Formate [extracellular space] + flux reverse coupling for R_FORtex [cytosol]
   Genes: ompC

1819. Glucose transport via diffusion (extracellular to periplasm) (iso1)
   D-Glucose [extracellular space] + 0.712857 Outer membrane porin PhoE [extracellular space] → D-Glucose [periplasm] + flux forward coupling for R_GLCtex_copy2 [cytosol]
   Genes: phoE

1820. Glucose transport via diffusion (extracellular to periplasm) (rev) (iso1)
   D-Glucose [periplasm] + 0.712857 Outer membrane porin PhoE [extracellular space] → D-Glucose [extracellular space] + flux reverse coupling for R_GLCtex_copy2 [cytosol]
   Genes: phoE

1821. Glucose transport via diffusion (extracellular to periplasm) (iso2)
   D-Glucose [extracellular space] + 0.136289 Outer membrane porin F [extracellular space] → D-Glucose [periplasm] + flux forward coupling for R_GLCtex_copy2 [cytosol]
   Genes: ompF

1822. Glucose transport via diffusion (extracellular to periplasm) (rev) (iso2)
   D-Glucose [periplasm] + 0.136289 Outer membrane porin F [extracellular space] → D-Glucose [extracellular space] + flux reverse coupling for R_GLCtex_copy2 [cytosol]
   Genes: ompF

1823. Glucose transport via diffusion (extracellular to periplasm) (iso3)
   D-Glucose [extracellular space] + 0.587179 Outer membrane porin N [extracellular space] → D-Glucose [periplasm] + flux forward coupling for R_GLCtex_copy2 [cytosol]
   Genes: ompN

1824. Glucose transport via diffusion (extracellular to periplasm) (rev) (iso3)
   D-Glucose [periplasm] + 0.587179 Outer membrane porin N [extracellular space] → D-Glucose [extracellular space] + flux reverse coupling for R_GLCtex_copy2 [cytosol]
   Genes: ompN

1825. Glucose transport via diffusion (extracellular to periplasm) (iso4)
   D-Glucose [extracellular space] + 0.134426 Outer membrane porin C [extracellular space] → D-Glucose [periplasm] + flux forward coupling for R_GLCtex_copy2 [cytosol]
   Genes: ompC

1826. Glucose transport via diffusion (extracellular to periplasm) (rev) (iso4)
   D-Glucose [periplasm] + 0.134426 Outer membrane porin C [extracellular space] → D-Glucose [extracellular space] + flux reverse coupling for R_GLCtex_copy2 [cytosol]
   Genes: ompC

1827. Alpha-ketoglutarate transport via diffusion (extracellular to periplasm) (iso1)
   2-Oxoglutarate [extracellular space] + 0.712857 Outer membrane porin PhoE [extracellular space] → 2-Oxoglutarate [periplasm] + flux forward coupling for R_AKGtex [cytosol]
   Genes: phoE

1828. Alpha-ketoglutarate transport via diffusion (extracellular to periplasm) (rev) (iso1)
   2-Oxoglutarate [periplasm] + 0.712857 Outer membrane porin PhoE [extracellular space] → 2-Oxoglutarate [extracellular space] + flux reverse coupling for R_AKGtex [cytosol]
   Genes: phoE

1829. Alpha-ketoglutarate transport via diffusion (extracellular to periplasm) (iso2)
   2-Oxoglutarate [extracellular space] + 0.183371 Outer membrane porin F [extracellular space] → 2-Oxoglutarate [periplasm] + flux forward coupling for R_AKGtex [cytosol]
   Genes: ompF

1830. Alpha-ketoglutarate transport via diffusion (extracellular to periplasm) (rev) (iso2)
   2-Oxoglutarate [periplasm] + 0.183371 Outer membrane porin F [extracellular space] → 2-Oxoglutarate [extracellular space] + flux reverse coupling for R_AKGtex [cytosol]
   Genes: ompF

1831. Alpha-ketoglutarate transport via diffusion (extracellular to periplasm) (iso3)
   2-Oxoglutarate [extracellular space] + 0.587179 Outer membrane porin N [extracellular space] → 2-Oxoglutarate [periplasm] + flux forward coupling for R_AKGtex [cytosol]
   Genes: ompN

1832. Alpha-ketoglutarate transport via diffusion (extracellular to periplasm) (rev) (iso3)
   2-Oxoglutarate [periplasm] + 0.587179 Outer membrane porin N [extracellular space] → 2-Oxoglutarate [extracellular space] + flux reverse coupling for R_AKGtex [cytosol]
   Genes: ompN

1833. Alpha-ketoglutarate transport via diffusion (extracellular to periplasm) (iso4)
   2-Oxoglutarate [extracellular space] + 0.188196 Outer membrane porin C [extracellular space] → 2-Oxoglutarate [periplasm] + flux forward coupling for R_AKGtex [cytosol]
   Genes: ompC

1834. Alpha-ketoglutarate transport via diffusion (extracellular to periplasm) (rev) (iso4)
   2-Oxoglutarate [periplasm] + 0.188196 Outer membrane porin C [extracellular space] → 2-Oxoglutarate [extracellular space] + flux reverse coupling for R_AKGtex [cytosol]
   Genes: ompC

1835. Allantoin transport via diffusion (extracellular to periplasm) (iso1)
   Allantoin [extracellular space] + 0.712857 Outer membrane porin PhoE [extracellular space] → Allantoin [periplasm] + flux forward coupling for R_ALLTNtex [cytosol]
   Genes: phoE

1836. Allantoin transport via diffusion (extracellular to periplasm) (rev) (iso1)
   Allantoin [periplasm] + 0.712857 Outer membrane porin PhoE [extracellular space] → Allantoin [extracellular space] + flux reverse coupling for R_ALLTNtex [cytosol]
   Genes: phoE

1837. Allantoin transport via diffusion (extracellular to periplasm) (iso2)
   Allantoin [extracellular space] + 0.136289 Outer membrane porin F [extracellular space] → Allantoin [periplasm] + flux forward coupling for R_ALLTNtex [cytosol]
   Genes: ompF

1838. Allantoin transport via diffusion (extracellular to periplasm) (rev) (iso2)
   Allantoin [periplasm] + 0.136289 Outer membrane porin F [extracellular space] → Allantoin [extracellular space] + flux reverse coupling for R_ALLTNtex [cytosol]
   Genes: ompF

1839. Allantoin transport via diffusion (extracellular to periplasm) (iso3)
   Allantoin [extracellular space] + 0.587179 Outer membrane porin N [extracellular space] → Allantoin [periplasm] + flux forward coupling for R_ALLTNtex [cytosol]
   Genes: ompN

1840. Allantoin transport via diffusion (extracellular to periplasm) (rev) (iso3)
   Allantoin [periplasm] + 0.587179 Outer membrane porin N [extracellular space] → Allantoin [extracellular space] + flux reverse coupling for R_ALLTNtex [cytosol]
   Genes: ompN

1841. Allantoin transport via diffusion (extracellular to periplasm) (iso4)
   Allantoin [extracellular space] + 0.134426 Outer membrane porin C [extracellular space] → Allantoin [periplasm] + flux forward coupling for R_ALLTNtex [cytosol]
   Genes: ompC

1842. Allantoin transport via diffusion (extracellular to periplasm) (rev) (iso4)
   Allantoin [periplasm] + 0.134426 Outer membrane porin C [extracellular space] → Allantoin [extracellular space] + flux reverse coupling for R_ALLTNtex [cytosol]
   Genes: ompC

1843. L-asparagine transport via diffusion (extracellular to periplasm) (iso1)
   L-Asparagine [extracellular space] + 0.712857 Outer membrane porin PhoE [extracellular space] → L-Asparagine [periplasm] + flux forward coupling for R_ASNtex [cytosol]
   Genes: phoE

1844. L-asparagine transport via diffusion (extracellular to periplasm) (rev) (iso1)
   L-Asparagine [periplasm] + 0.712857 Outer membrane porin PhoE [extracellular space] → L-Asparagine [extracellular space] + flux reverse coupling for R_ASNtex [cytosol]
   Genes: phoE

1845. L-asparagine transport via diffusion (extracellular to periplasm) (iso2)
   L-Asparagine [extracellular space] + 0.136289 Outer membrane porin F [extracellular space] → L-Asparagine [periplasm] + flux forward coupling for R_ASNtex [cytosol]
   Genes: ompF

1846. L-asparagine transport via diffusion (extracellular to periplasm) (rev) (iso2)
   L-Asparagine [periplasm] + 0.136289 Outer membrane porin F [extracellular space] → L-Asparagine [extracellular space] + flux reverse coupling for R_ASNtex [cytosol]
   Genes: ompF

1847. L-asparagine transport via diffusion (extracellular to periplasm) (iso3)
   L-Asparagine [extracellular space] + 0.587179 Outer membrane porin N [extracellular space] → L-Asparagine [periplasm] + flux forward coupling for R_ASNtex [cytosol]
   Genes: ompN

1848. L-asparagine transport via diffusion (extracellular to periplasm) (rev) (iso3)
   L-Asparagine [periplasm] + 0.587179 Outer membrane porin N [extracellular space] → L-Asparagine [extracellular space] + flux reverse coupling for R_ASNtex [cytosol]
   Genes: ompN

1849. L-asparagine transport via diffusion (extracellular to periplasm) (iso4)
   L-Asparagine [extracellular space] + 0.134426 Outer membrane porin C [extracellular space] → L-Asparagine [periplasm] + flux forward coupling for R_ASNtex [cytosol]
   Genes: ompC

1850. L-asparagine transport via diffusion (extracellular to periplasm) (rev) (iso4)
   L-Asparagine [periplasm] + 0.134426 Outer membrane porin C [extracellular space] → L-Asparagine [extracellular space] + flux reverse coupling for R_ASNtex [cytosol]
   Genes: ompC

1851. Propanal transport via diffusion (extracellular to periplasm) (iso1)
   Propanal [extracellular space] + 0.712857 Outer membrane porin PhoE [extracellular space] → Propanal [periplasm] + flux forward coupling for R_PPALtex [cytosol]
   Genes: phoE

1852. Propanal transport via diffusion (extracellular to periplasm) (rev) (iso1)
   Propanal [periplasm] + 0.712857 Outer membrane porin PhoE [extracellular space] → Propanal [extracellular space] + flux reverse coupling for R_PPALtex [cytosol]
   Genes: phoE

1853. Propanal transport via diffusion (extracellular to periplasm) (iso2)
   Propanal [extracellular space] + 0.136289 Outer membrane porin F [extracellular space] → Propanal [periplasm] + flux forward coupling for R_PPALtex [cytosol]
   Genes: ompF

1854. Propanal transport via diffusion (extracellular to periplasm) (rev) (iso2)
   Propanal [periplasm] + 0.136289 Outer membrane porin F [extracellular space] → Propanal [extracellular space] + flux reverse coupling for R_PPALtex [cytosol]
   Genes: ompF

1855. Propanal transport via diffusion (extracellular to periplasm) (iso3)
   Propanal [extracellular space] + 0.587179 Outer membrane porin N [extracellular space] → Propanal [periplasm] + flux forward coupling for R_PPALtex [cytosol]
   Genes: ompN

1856. Propanal transport via diffusion (extracellular to periplasm) (rev) (iso3)
   Propanal [periplasm] + 0.587179 Outer membrane porin N [extracellular space] → Propanal [extracellular space] + flux reverse coupling for R_PPALtex [cytosol]
   Genes: ompN

1857. Propanal transport via diffusion (extracellular to periplasm) (iso4)
   Propanal [extracellular space] + 0.134426 Outer membrane porin C [extracellular space] → Propanal [periplasm] + flux forward coupling for R_PPALtex [cytosol]
   Genes: ompC

1858. Propanal transport via diffusion (extracellular to periplasm) (rev) (iso4)
   Propanal [periplasm] + 0.134426 Outer membrane porin C [extracellular space] → Propanal [extracellular space] + flux reverse coupling for R_PPALtex [cytosol]
   Genes: ompC

1859. Calcium (Ca+2) transport via diffusion (extracellular to periplasm) (iso1), EC 3.6.3.8
   Calcium [extracellular space] + 0.712857 Outer membrane porin PhoE [extracellular space] → Calcium [periplasm]
   Genes: phoE

1860. Calcium (Ca+2) transport via diffusion (extracellular to periplasm) (iso1) (rev), EC 3.6.3.8
   Calcium [periplasm] + 0.712857 Outer membrane porin PhoE [extracellular space] → Calcium [extracellular space]
   Genes: phoE

1861. Calcium (Ca+2) transport via diffusion (extracellular to periplasm) (iso2), EC 3.6.3.8
   Calcium [extracellular space] + 0.183371 Outer membrane porin F [extracellular space] → Calcium [periplasm]
   Genes: ompF

1862. Calcium (Ca+2) transport via diffusion (extracellular to periplasm) (iso2) (rev), EC 3.6.3.8
   Calcium [periplasm] + 0.183371 Outer membrane porin F [extracellular space] → Calcium [extracellular space]
   Genes: ompF

1863. Calcium (Ca+2) transport via diffusion (extracellular to periplasm) (iso3), EC 3.6.3.8
   Calcium [extracellular space] + 0.587179 Outer membrane porin N [extracellular space] → Calcium [periplasm]
   Genes: ompN

1864. Calcium (Ca+2) transport via diffusion (extracellular to periplasm) (iso3) (rev), EC 3.6.3.8
   Calcium [periplasm] + 0.587179 Outer membrane porin N [extracellular space] → Calcium [extracellular space]
   Genes: ompN

1865. Calcium (Ca+2) transport via diffusion (extracellular to periplasm) (iso4), EC 3.6.3.8
   Calcium [extracellular space] + 0.188196 Outer membrane porin C [extracellular space] → Calcium [periplasm]
   Genes: ompC

1866. Calcium (Ca+2) transport via diffusion (extracellular to periplasm) (iso4) (rev), EC 3.6.3.8
   Calcium [periplasm] + 0.188196 Outer membrane porin C [extracellular space] → Calcium [extracellular space]
   Genes: ompC

1867. Copper (Cu+1) transport via diffusion (extracellular to periplasm) (iso1)
   Cu+ [extracellular space] + 0.712857 Outer membrane porin PhoE [extracellular space] → Cu+ [periplasm]
   Genes: phoE

1868. Copper (Cu+1) transport via diffusion (extracellular to periplasm) (iso1) (rev)
   Cu+ [periplasm] + 0.712857 Outer membrane porin PhoE [extracellular space] → Cu+ [extracellular space]
   Genes: phoE

1869. Copper (Cu+1) transport via diffusion (extracellular to periplasm) (iso2)
   Cu+ [extracellular space] + 0.183371 Outer membrane porin F [extracellular space] → Cu+ [periplasm]
   Genes: ompF

1870. Copper (Cu+1) transport via diffusion (extracellular to periplasm) (iso2) (rev)
   Cu+ [periplasm] + 0.183371 Outer membrane porin F [extracellular space] → Cu+ [extracellular space]
   Genes: ompF

1871. Copper (Cu+1) transport via diffusion (extracellular to periplasm) (iso3)
   Cu+ [extracellular space] + 0.587179 Outer membrane porin N [extracellular space] → Cu+ [periplasm]
   Genes: ompN

1872. Copper (Cu+1) transport via diffusion (extracellular to periplasm) (iso3) (rev)
   Cu+ [periplasm] + 0.587179 Outer membrane porin N [extracellular space] → Cu+ [extracellular space]
   Genes: ompN

1873. Copper (Cu+1) transport via diffusion (extracellular to periplasm) (iso4)
   Cu+ [extracellular space] + 0.188196 Outer membrane porin C [extracellular space] → Cu+ [periplasm]
   Genes: ompC

1874. Copper (Cu+1) transport via diffusion (extracellular to periplasm) (iso4) (rev)
   Cu+ [periplasm] + 0.188196 Outer membrane porin C [extracellular space] → Cu+ [extracellular space]
   Genes: ompC

1875. (R)-Propane-1,2-diol transport via diffusion (extracellular to periplasm) (iso1)
   (R)-Propane-1,2-diol [extracellular space] + 0.712857 Outer membrane porin PhoE [extracellular space] → (R)-Propane-1,2-diol [periplasm] + flux forward coupling for R_12PPDRtex [cytosol]
   Genes: phoE

1876. (R)-Propane-1,2-diol transport via diffusion (extracellular to periplasm) (rev) (iso1)
   (R)-Propane-1,2-diol [periplasm] + 0.712857 Outer membrane porin PhoE [extracellular space] → (R)-Propane-1,2-diol [extracellular space] + flux reverse coupling for R_12PPDRtex [cytosol]
   Genes: phoE

1877. (R)-Propane-1,2-diol transport via diffusion (extracellular to periplasm) (iso2)
   (R)-Propane-1,2-diol [extracellular space] + 0.136289 Outer membrane porin F [extracellular space] → (R)-Propane-1,2-diol [periplasm] + flux forward coupling for R_12PPDRtex [cytosol]
   Genes: ompF

1878. (R)-Propane-1,2-diol transport via diffusion (extracellular to periplasm) (rev) (iso2)
   (R)-Propane-1,2-diol [periplasm] + 0.136289 Outer membrane porin F [extracellular space] → (R)-Propane-1,2-diol [extracellular space] + flux reverse coupling for R_12PPDRtex [cytosol]
   Genes: ompF

1879. (R)-Propane-1,2-diol transport via diffusion (extracellular to periplasm) (iso3)
   (R)-Propane-1,2-diol [extracellular space] + 0.587179 Outer membrane porin N [extracellular space] → (R)-Propane-1,2-diol [periplasm] + flux forward coupling for R_12PPDRtex [cytosol]
   Genes: ompN

1880. (R)-Propane-1,2-diol transport via diffusion (extracellular to periplasm) (rev) (iso3)
   (R)-Propane-1,2-diol [periplasm] + 0.587179 Outer membrane porin N [extracellular space] → (R)-Propane-1,2-diol [extracellular space] + flux reverse coupling for R_12PPDRtex [cytosol]
   Genes: ompN

1881. (R)-Propane-1,2-diol transport via diffusion (extracellular to periplasm) (iso4)
   (R)-Propane-1,2-diol [extracellular space] + 0.134426 Outer membrane porin C [extracellular space] → (R)-Propane-1,2-diol [periplasm] + flux forward coupling for R_12PPDRtex [cytosol]
   Genes: ompC

1882. (R)-Propane-1,2-diol transport via diffusion (extracellular to periplasm) (rev) (iso4)
   (R)-Propane-1,2-diol [periplasm] + 0.134426 Outer membrane porin C [extracellular space] → (R)-Propane-1,2-diol [extracellular space] + flux reverse coupling for R_12PPDRtex [cytosol]
   Genes: ompC

1883. L-Prolinylglycine transport via diffusion (extracellular to periplasm) (iso1)
   L-Prolinylglycine [extracellular space] + 0.712857 Outer membrane porin PhoE [extracellular space] → L-Prolinylglycine [periplasm] + flux forward coupling for R_PROGLYtex [cytosol]
   Genes: phoE

1884. L-Prolinylglycine transport via diffusion (extracellular to periplasm) (rev) (iso1)
   L-Prolinylglycine [periplasm] + 0.712857 Outer membrane porin PhoE [extracellular space] → L-Prolinylglycine [extracellular space] + flux reverse coupling for R_PROGLYtex [cytosol]
   Genes: phoE

1885. L-Prolinylglycine transport via diffusion (extracellular to periplasm) (iso2)
   L-Prolinylglycine [extracellular space] + 0.136289 Outer membrane porin F [extracellular space] → L-Prolinylglycine [periplasm] + flux forward coupling for R_PROGLYtex [cytosol]
   Genes: ompF

1886. L-Prolinylglycine transport via diffusion (extracellular to periplasm) (rev) (iso2)
   L-Prolinylglycine [periplasm] + 0.136289 Outer membrane porin F [extracellular space] → L-Prolinylglycine [extracellular space] + flux reverse coupling for R_PROGLYtex [cytosol]
   Genes: ompF

1887. L-Prolinylglycine transport via diffusion (extracellular to periplasm) (iso3)
   L-Prolinylglycine [extracellular space] + 0.587179 Outer membrane porin N [extracellular space] → L-Prolinylglycine [periplasm] + flux forward coupling for R_PROGLYtex [cytosol]
   Genes: ompN

1888. L-Prolinylglycine transport via diffusion (extracellular to periplasm) (rev) (iso3)
   L-Prolinylglycine [periplasm] + 0.587179 Outer membrane porin N [extracellular space] → L-Prolinylglycine [extracellular space] + flux reverse coupling for R_PROGLYtex [cytosol]
   Genes: ompN

1889. L-Prolinylglycine transport via diffusion (extracellular to periplasm) (iso4)
   L-Prolinylglycine [extracellular space] + 0.134426 Outer membrane porin C [extracellular space] → L-Prolinylglycine [periplasm] + flux forward coupling for R_PROGLYtex [cytosol]
   Genes: ompC

1890. L-Prolinylglycine transport via diffusion (extracellular to periplasm) (rev) (iso4)
   L-Prolinylglycine [periplasm] + 0.134426 Outer membrane porin C [extracellular space] → L-Prolinylglycine [extracellular space] + flux reverse coupling for R_PROGLYtex [cytosol]
   Genes: ompC

1891. Fructose 6-phosphate transport via diffusion (extracellular to periplasm) (iso1)
   D-Fructose 6-phosphate [extracellular space] + 0.712857 Outer membrane porin PhoE [extracellular space] → D-Fructose 6-phosphate [periplasm] + flux forward coupling for R_F6Ptex [cytosol]
   Genes: phoE

1892. Fructose 6-phosphate transport via diffusion (extracellular to periplasm) (rev) (iso1)
   D-Fructose 6-phosphate [periplasm] + 0.712857 Outer membrane porin PhoE [extracellular space] → D-Fructose 6-phosphate [extracellular space] + flux reverse coupling for R_F6Ptex [cytosol]
   Genes: phoE

1893. Fructose 6-phosphate transport via diffusion (extracellular to periplasm) (iso2)
   D-Fructose 6-phosphate [extracellular space] + 0.183371 Outer membrane porin F [extracellular space] → D-Fructose 6-phosphate [periplasm] + flux forward coupling for R_F6Ptex [cytosol]
   Genes: ompF

1894. Fructose 6-phosphate transport via diffusion (extracellular to periplasm) (rev) (iso2)
   D-Fructose 6-phosphate [periplasm] + 0.183371 Outer membrane porin F [extracellular space] → D-Fructose 6-phosphate [extracellular space] + flux reverse coupling for R_F6Ptex [cytosol]
   Genes: ompF

1895. Fructose 6-phosphate transport via diffusion (extracellular to periplasm) (iso3)
   D-Fructose 6-phosphate [extracellular space] + 0.587179 Outer membrane porin N [extracellular space] → D-Fructose 6-phosphate [periplasm] + flux forward coupling for R_F6Ptex [cytosol]
   Genes: ompN

1896. Fructose 6-phosphate transport via diffusion (extracellular to periplasm) (rev) (iso3)
   D-Fructose 6-phosphate [periplasm] + 0.587179 Outer membrane porin N [extracellular space] → D-Fructose 6-phosphate [extracellular space] + flux reverse coupling for R_F6Ptex [cytosol]
   Genes: ompN

1897. Fructose 6-phosphate transport via diffusion (extracellular to periplasm) (iso4)
   D-Fructose 6-phosphate [extracellular space] + 0.188196 Outer membrane porin C [extracellular space] → D-Fructose 6-phosphate [periplasm] + flux forward coupling for R_F6Ptex [cytosol]
   Genes: ompC

1898. Fructose 6-phosphate transport via diffusion (extracellular to periplasm) (rev) (iso4)
   D-Fructose 6-phosphate [periplasm] + 0.188196 Outer membrane porin C [extracellular space] → D-Fructose 6-phosphate [extracellular space] + flux reverse coupling for R_F6Ptex [cytosol]
   Genes: ompC

1899. D-glucosamine 6-phosphate transport via diffusion (extracellular to periplasm) (iso1)
   D-Glucosamine 6-phosphate [extracellular space] + 0.712857 Outer membrane porin PhoE [extracellular space] → D-Glucosamine 6-phosphate [periplasm] + flux forward coupling for R_GAMAN6Ptex [cytosol]
   Genes: phoE

1900. D-glucosamine 6-phosphate transport via diffusion (extracellular to periplasm) (rev) (iso1)
   D-Glucosamine 6-phosphate [periplasm] + 0.712857 Outer membrane porin PhoE [extracellular space] → D-Glucosamine 6-phosphate [extracellular space] + flux reverse coupling for R_GAMAN6Ptex [cytosol]
   Genes: phoE

1901. D-glucosamine 6-phosphate transport via diffusion (extracellular to periplasm) (iso2)
   D-Glucosamine 6-phosphate [extracellular space] + 0.183371 Outer membrane porin F [extracellular space] → D-Glucosamine 6-phosphate [periplasm] + flux forward coupling for R_GAMAN6Ptex [cytosol]
   Genes: ompF

1902. D-glucosamine 6-phosphate transport via diffusion (extracellular to periplasm) (rev) (iso2)
   D-Glucosamine 6-phosphate [periplasm] + 0.183371 Outer membrane porin F [extracellular space] → D-Glucosamine 6-phosphate [extracellular space] + flux reverse coupling for R_GAMAN6Ptex [cytosol]
   Genes: ompF

1903. D-glucosamine 6-phosphate transport via diffusion (extracellular to periplasm) (iso3)
   D-Glucosamine 6-phosphate [extracellular space] + 0.587179 Outer membrane porin N [extracellular space] → D-Glucosamine 6-phosphate [periplasm] + flux forward coupling for R_GAMAN6Ptex [cytosol]
   Genes: ompN

1904. D-glucosamine 6-phosphate transport via diffusion (extracellular to periplasm) (rev) (iso3)
   D-Glucosamine 6-phosphate [periplasm] + 0.587179 Outer membrane porin N [extracellular space] → D-Glucosamine 6-phosphate [extracellular space] + flux reverse coupling for R_GAMAN6Ptex [cytosol]
   Genes: ompN

1905. D-glucosamine 6-phosphate transport via diffusion (extracellular to periplasm) (iso4)
   D-Glucosamine 6-phosphate [extracellular space] + 0.188196 Outer membrane porin C [extracellular space] → D-Glucosamine 6-phosphate [periplasm] + flux forward coupling for R_GAMAN6Ptex [cytosol]
   Genes: ompC

1906. D-glucosamine 6-phosphate transport via diffusion (extracellular to periplasm) (rev) (iso4)
   D-Glucosamine 6-phosphate [periplasm] + 0.188196 Outer membrane porin C [extracellular space] → D-Glucosamine 6-phosphate [extracellular space] + flux reverse coupling for R_GAMAN6Ptex [cytosol]
   Genes: ompC

1907. L-Cysteinylglycine transport via diffusion (extracellular to periplasm) (iso1)
   Cys Gly [extracellular space] + 0.712857 Outer membrane porin PhoE [extracellular space] → Cys Gly [periplasm] + flux forward coupling for R_CGLYtex [cytosol]
   Genes: phoE

1908. L-Cysteinylglycine transport via diffusion (extracellular to periplasm) (rev) (iso1)
   Cys Gly [periplasm] + 0.712857 Outer membrane porin PhoE [extracellular space] → Cys Gly [extracellular space] + flux reverse coupling for R_CGLYtex [cytosol]
   Genes: phoE

1909. L-Cysteinylglycine transport via diffusion (extracellular to periplasm) (iso2)
   Cys Gly [extracellular space] + 0.136289 Outer membrane porin F [extracellular space] → Cys Gly [periplasm] + flux forward coupling for R_CGLYtex [cytosol]
   Genes: ompF

1910. L-Cysteinylglycine transport via diffusion (extracellular to periplasm) (rev) (iso2)
   Cys Gly [periplasm] + 0.136289 Outer membrane porin F [extracellular space] → Cys Gly [extracellular space] + flux reverse coupling for R_CGLYtex [cytosol]
   Genes: ompF

1911. L-Cysteinylglycine transport via diffusion (extracellular to periplasm) (iso3)
   Cys Gly [extracellular space] + 0.587179 Outer membrane porin N [extracellular space] → Cys Gly [periplasm] + flux forward coupling for R_CGLYtex [cytosol]
   Genes: ompN

1912. L-Cysteinylglycine transport via diffusion (extracellular to periplasm) (rev) (iso3)
   Cys Gly [periplasm] + 0.587179 Outer membrane porin N [extracellular space] → Cys Gly [extracellular space] + flux reverse coupling for R_CGLYtex [cytosol]
   Genes: ompN

1913. L-Cysteinylglycine transport via diffusion (extracellular to periplasm) (iso4)
   Cys Gly [extracellular space] + 0.134426 Outer membrane porin C [extracellular space] → Cys Gly [periplasm] + flux forward coupling for R_CGLYtex [cytosol]
   Genes: ompC

1914. L-Cysteinylglycine transport via diffusion (extracellular to periplasm) (rev) (iso4)
   Cys Gly [periplasm] + 0.134426 Outer membrane porin C [extracellular space] → Cys Gly [extracellular space] + flux reverse coupling for R_CGLYtex [cytosol]
   Genes: ompC

1915. Glutathione (ox) transport via diffusion (extracellular to periplasm) (iso1)
   Oxidized glutathione [extracellular space] + 0.712857 Outer membrane porin PhoE [extracellular space] → Oxidized glutathione [periplasm] + flux forward coupling for R_GTHOXtex [cytosol]
   Genes: phoE

1916. Glutathione (ox) transport via diffusion (extracellular to periplasm) (rev) (iso1)
   Oxidized glutathione [periplasm] + 0.712857 Outer membrane porin PhoE [extracellular space] → Oxidized glutathione [extracellular space] + flux reverse coupling for R_GTHOXtex [cytosol]
   Genes: phoE

1917. Glutathione (ox) transport via diffusion (extracellular to periplasm) (iso2)
   Oxidized glutathione [extracellular space] + 0.183371 Outer membrane porin F [extracellular space] → Oxidized glutathione [periplasm] + flux forward coupling for R_GTHOXtex [cytosol]
   Genes: ompF

1918. Glutathione (ox) transport via diffusion (extracellular to periplasm) (rev) (iso2)
   Oxidized glutathione [periplasm] + 0.183371 Outer membrane porin F [extracellular space] → Oxidized glutathione [extracellular space] + flux reverse coupling for R_GTHOXtex [cytosol]
   Genes: ompF

1919. Glutathione (ox) transport via diffusion (extracellular to periplasm) (iso3)
   Oxidized glutathione [extracellular space] + 0.587179 Outer membrane porin N [extracellular space] → Oxidized glutathione [periplasm] + flux forward coupling for R_GTHOXtex [cytosol]
   Genes: ompN

1920. Glutathione (ox) transport via diffusion (extracellular to periplasm) (rev) (iso3)
   Oxidized glutathione [periplasm] + 0.587179 Outer membrane porin N [extracellular space] → Oxidized glutathione [extracellular space] + flux reverse coupling for R_GTHOXtex [cytosol]
   Genes: ompN

Subsystem: Transport, Outer Membrane Porin